665949.0 (lanl/friendlyNets): superpathway of chorismate metabolism
Organism: Tannerella sp. 6_1_58FAA_CT1
4 reactions and 3 genes.
The model file names no subsystems; reactions are grouped by the subsystem or pathway that their identifiers have in BiGG, VMH, KEGG or MetaCyc, so a group may be only a fragment of its pathway.

- 1-4-Dihydroxy-2-naphthoate + Farnesylfarnesylgeraniol -> 2-Demethylmenaquinol 8 + CO2 + PPi in the cytosol. 1,4-dihydroxy-2-naphthoate octaprenyltransferase (EC 2.5.1.74), encoded by EHL87064.1.
- S-Adenosyl-L-methionine + 2-Demethylmenaquinol 8 <-> S-Adenosyl-homocysteine + H+ + Menaquinol 8 in the cytosol. S-adenosylmethione:2-demthylmenaquinole methyltransferase (menaquinone 8) (EC 2.1.1.163), encoded by EHL82562.1.
- H2O + GTP -> Formate + H+ + 7,8-Dihydroneopterin 3'-triphosphate in the cytosol. GTP 7,8-8,9-dihydrolase (EC 3.5.4.16), encoded by EHL87532.1.
- S-Adenosyl-L-methionine + 2-Octaprenyl-3-methyl-5-hydroxy-6-methoxy-1,4-benzoquinone -> S-Adenosyl-homocysteine + H+ + Ubiquinol-8 in the cytosol. 5-demethylubiquinone-8 methyltransferase (EC 2.1.1.64), no gene assigned.